Carbon fixation in photosynthetic organisms in an organism or community that the file does not name
Subsystem of BF_RA (itsamit/BovineGut), a genome-scale metabolic model of an organism or community that the file does not name. It holds 8 reactions and 14 genes.
The model file names no subsystems; reactions are grouped by the subsystem or pathway that their identifiers have in BiGG, VMH, KEGG or MetaCyc, so a group may be only a fragment of its pathway.

1. Sedoheptulose 1,7-bisphosphate D-glyceraldehyde-3-phosphate-lyase, EC 4.1.2.-, 4.1.2.13
   Sedoheptulose 1,7-bisphosphate <=> Glycerone-phosphate + D-Erythrose4-phosphate  (c0ra)
   Genes: fig|6666666.1104744.peg.2822

2. D Fructose 6 phosphate D glyceraldehyde 3 phosphate glycolaldehyde transferase, EC 2.2.1.1
   D-fructose-6-phosphate + Glyceraldehyde3-phosphate <=> D-Xylulose5-phosphate + D-Erythrose4-phosphate  (c0ra)
   Genes: fig|6666666.1104744.peg.2145 or fig|6666666.1104744.peg.2146

3. Sedoheptulose 1,7-bisphosphate 1-phosphohydrolase, EC 3.1.3.11, 3.1.3.37
   H2O + Sedoheptulose 1,7-bisphosphate => Sedoheptulose7-phosphate + Phosphate  (c0ra)
   Genes: fig|6666666.1104744.peg.1804

4. ATP:D-ribulose-5-phosphate 1-phosphotransferase, EC 2.7.1.19
   ATP + D-Ribulose5-phosphate <=> D-Ribulose 1,5-bisphosphate + ADP + H+  (c0bf)
   Genes: fig|6666666.1032887.peg.2291

5. Sedoheptulose 1,7-bisphosphate D-glyceraldehyde-3-phosphate-lyase, EC 4.1.2.-, 4.1.2.13
   Sedoheptulose 1,7-bisphosphate <=> Glycerone-phosphate + D-Erythrose4-phosphate  (c0bf)
   Genes: fig|6666666.1032887.peg.2882 or fig|6666666.1032887.peg.2566

6. D Fructose 6 phosphate D glyceraldehyde 3 phosphate glycolaldehyde transferase, EC 2.2.1.1
   D-fructose-6-phosphate + Glyceraldehyde3-phosphate <=> D-Xylulose5-phosphate + D-Erythrose4-phosphate  (c0bf)
   Genes: fig|6666666.1032887.peg.893 or fig|6666666.1032887.peg.1855 or fig|6666666.1032887.peg.1856 or fig|6666666.1032887.peg.894

7. Sedoheptulose 1,7-bisphosphate 1-phosphohydrolase, EC 3.1.3.11, 3.1.3.37
   H2O + Sedoheptulose 1,7-bisphosphate => Sedoheptulose7-phosphate + Phosphate  (c0bf)
   Genes: fig|6666666.1032887.peg.2665 or fig|6666666.1032887.peg.586

8. D fructose 6 phosphate D erythrose 4 phosphate lyase adding phosphate acetyl phosphate forming, EC 4.1.2.22
   Phosphate + D-fructose-6-phosphate => H2O + Acetylphosphate + D-Erythrose4-phosphate  (c0bf)
   Genes: fig|6666666.1032887.peg.1996